Pyruvate metabolism in an organism or community that the file does not name
Subsystem of bin5.mdl (vicru93/Community-scale-metabolic-modelling-in-AD), a genome-scale metabolic model of an organism or community that the file does not name. It holds 3 reactions and 6 genes.
The model file names no subsystems; reactions are grouped by the subsystem or pathway that their identifiers have in BiGG, VMH, KEGG or MetaCyc, so a group may be only a fragment of its pathway.

reaction | equation | compartment | EC | gene rule | PMID
rxn00162_c0: oxaloacetate carboxy-lyase (pyruvate-forming) | Oxaloacetate + H+ → CO2 + Pyruvate | cytosol | 4.1.1.3, 1.1.1.40, 4.1.1.112, 1.1.1.38 | bin5.fa_assembly.RAST.CDS.1344_mRNA and bin5.fa_assembly.RAST.CDS.1344 | -
rxn00161_c0: (S)-Malate:NADP+ oxidoreductase(oxaloacetate-decarboxylating) | NADP + L-Malate → NADPH + CO2 + Pyruvate | cytosol | 1.1.1.40 | bin5.fa_assembly.RAST.CDS.838 and bin5.fa_assembly.RAST.CDS.838_mRNA | -
rxn01834_c0: (R)-S-Lactoylglutathione methylglyoxal-lyase (isomerizing) | (R)-S-Lactoylglutathione ⇌ GSH + 2-Oxopropanal | cytosol | 4.4.1.5 | bin5.fa_assembly.RAST.CDS.611_mRNA and bin5.fa_assembly.RAST.CDS.611 | -